# Cardiolipin Biosynthesis CL(20:2(11Z,14Z)/20:5(5Z,8Z,11Z,14Z,17Z)/18:0/18:1(9Z)) (SMP0251563, PW253331)

Organism: Homo sapiens
Category: Metabolite Pathway / Metabolic

## Description
Cardiolipin (CL) is an important component of the inner mitochondrial membrane where it constitutes about 20% of the total lipid composition. It is essential for the optimal function of numerous enzymes that are involved in mitochondrial energy metabolism (Wikipedia). Cardiolipin biosynthesis occurs mainly in the mitochondria, but there also exists an alternative synthesis route for CDP-diacylglycerol that takes place in the endoplasmic reticulum. This second route may supplement this pathway. All membrane-localized enzymes are coloured dark green in the image. First, dihydroxyacetone phosphate (or glycerone phosphate) from glycolysis is used by the cytosolic enzyme glycerol-3-phosphate dehydrogenase [NAD(+)] to synthesize sn-glycerol 3-phosphate. Second, the mitochondrial outer membrane enzyme glycerol-3-phosphate acyltransferase esterifies an acyl-group to the sn-1 position of sn-glycerol 3-phosphate to form 1-acyl-sn-glycerol 3-phosphate (lysophosphatidic acid or LPA). Third, the enzyme 1-acyl-sn-glycerol-3-phosphate acyltransferase converts LPA into phosphatidic acid (PA or 1,2-diacyl-sn-glycerol 3-phosphate) by esterifying an acyl-group to the sn-2 position of the glycerol backbone. PA is then transferred to the inner mitochondrial membrane to continue cardiolipin synthesis. Fourth, magnesium-dependent phosphatidate cytidylyltransferase catalyzes the conversion of PA into CDP-diacylglycerol. Fifth, CDP-diacylglycerol--glycerol-3-phosphate 3-phosphatidyltransferase synthesizes phosphatidylglycerophosphate (PGP). Sixth, phosphatidylglycerophosphatase and protein-tyrosine phosphatase dephosphorylates PGP to form phosphatidylglycerol (PG). Last, cardiolipin synthase catalyzes the synthesis of cardiolipin by transferring a phosphatidyl group from a second CDP-diacylglycerol to PG. It requires a divalent metal cation cofactor.

## Reactions among these elements
1. Dihydroxyacetone phosphate + NADH => Glycerol 3-phosphate + NAD; enzyme: Glycerol-3-phosphate dehydrogenase [NAD(+)], cytoplasmic (GPD1)
2. Eicosadienoyl-CoA + Glycerol 3-phosphate => Coenzyme A + LysoPA(20:2(11Z,14Z)/0:0); enzyme: Glycerol-3-phosphate acyltransferase (GPAM)
3. LysoPA(20:2(11Z,14Z)/0:0) + Eicosapentaenoyl-CoA => Coenzyme A + PA(20:2(11Z,14Z)/20:5(5Z,8Z,11Z,14Z,17Z)); enzyme: 1-Acyl-sn-glycerol-3-phosphate acyltransferase epsilon

## Proteins
Glycerol-3-phosphate dehydrogenase [NAD(+)], cytoplasmic (GPD1, P21695); 1-Acyl-sn-glycerol-3-phosphate acyltransferase epsilon (AGPAT5, Q9NUQ2); Phosphatidate cytidylyltransferase 2 (CDS2, O95674); CDP-diacylglycerol--glycerol-3-phosphate 3-phosphatidyltransferase, mitochondrial (PGS1, Q32NB8); Phosphatidylglycerophosphatase and protein-tyrosine phosphatase 1 (PTPMT1, Q8WUK0); Cardiolipin synthase (CRLS1, Q9UJA2); Glycerol-3-phosphate acyltransferase

## Genes in the diagram
GPAM

## Metabolites
CDP-DG(18:0/18:1(9Z)); Coenzyme A; Cytidine monophosphate; Cytidine triphosphate; Dihydroxyacetone phosphate; Eicosadienoyl-CoA; Eicosapentaenoyl-CoA; Glycerol 3-phosphate; Hydrogen Ion; LysoPA(20:2(11Z,14Z)/0:0); NAD; NADH; PA(20:2(11Z,14Z)/20:5(5Z,8Z,11Z,14Z,17Z)); PG(16:0/16:0); Phosphate; Pyrophosphate; Water

## References
PMID 16678169, PMID 21173190, PMID 22409430, PMID 16460752, PMID 24549054, PMID 7772607, PMID 14702039, PMID 17974005